reduced_model_S16 (LewisLabUCSD/iCHO3K): INTRACELLULAR DEMAND
Organism: an organism or community that the file does not name
10 reactions.

Boundary reactions, nucleus, leaves the system: 1-alpha,25-dihydroxyvitamin d3.
Boundary reactions, cytosol, leaves the system: 4,6-dihydroxyquinoline; quinoline-4,8-diol; d-xylonolactone.
Boundary reactions, endoplasmic reticulum, leaves the system: glucosyl, fucosyl-polypeptide; rac-4-hydroxy-4-o-(beta-d-glucuronide)-all-trans-retinoate; glycophosphatidylinositol (gpi) signal sequence (c-terminal peptide).
Boundary reactions, Golgi apparatus, leaves the system: n-acetylneuraminate, galactosyl, n-acetylglucosaminyl, fucosyl-polypeptide; alpha dystroglycan.
Boundary reactions, lysosome, leaves the system: protein-linked asparagine residue (n-glycosylation site).